thiamine salvage IV (yeast) in Ectocarpus
Subsystem of phaeogem Ectocarpus sp3 FEMALE, a genome-scale metabolic model of Ectocarpus. It holds 5 reactions and 5 genes.

- thiamine + ATP => H+ + thiamine diphosphate + AMP in the cytosol. ATP:thiamin pyrophosphotransferase, encoded by Ecto_sp3_F_contig4258_11220_1.
- H2O + thiamine => H+ + 5-(2-hydroxyethyl)-4-methylthiazole + 4-amino-2-methyl-5-pyrimidinemethanol in the cytosol. Thiamin hydrolase, encoded by (Ecto_sp3_F_contig127_2130_1) or (Ecto_sp3_F_contig1349_2627_1) or (Ecto_sp3_F_contig2355_7120_1).
- ATP + 4-amino-2-methyl-5-pyrimidinemethanol => H+ + ADP + 4-amino-2-methyl-5-(phosphooxymethyl)pyrimidine in the cytosol. ATP:4-amino-5-hydroxymethyl-2-methylpyrimidine 5-phosphotransferase, encoded by (Ecto_sp3_F_contig2355_7120_1) or (Ecto_sp3_F_contig127_2130_1).
- 4-amino-2-methyl-5-(phosphooxymethyl)pyrimidine + ATP => 4-amino-2-methyl-5-(diphosphooxymethyl)pyrimidine + ADP in the cytosol. ATP:4-amino-2-methyl-5-phosphomethylpyrimidine phosphotransferase, encoded by (Ecto_sp3_F_contig2355_7120_1) or (Ecto_sp3_F_contig127_2130_1).
- 4-methyl-5-(2-phosphooxyethyl)thiazole + 4-amino-2-methyl-5-(diphosphooxymethyl)pyrimidine + H+ => thiamine phosphate + diphosphate in the cytosol. 2-Methyl-4-amino-5-hydroxymethylpyrimidine-diphosphate:4-methyl-5-, encoded by (Ecto_sp3_F_contig127_2130_1) or (Ecto_sp3_F_contig19557_5751_1).

Genes: Ecto_sp3_F_contig2355_7120_1, Ecto_sp3_F_contig127_2130_1, Ecto_sp3_F_contig19557_5751_1, Ecto_sp3_F_contig4258_11220_1, Ecto_sp3_F_contig1349_2627_1